397 (emmaatlls/git_repository_emma): Starch and sucrose metabolism
Organism: an organism or community that the file does not name
10 reactions and 7 genes.
The model file names no subsystems; reactions are grouped by the subsystem or pathway that their identifiers have in BiGG, VMH, KEGG or MetaCyc, so a group may be only a fragment of its pathway.

1. Glycogen synthase  ADPGlc   4 units (GLCS3_1)
   4 ADPglucose -> 4 ADP + Glycogen 4 units linear glucan + 4 H+  (cytosol)
   Genes: NHOLFE_04163

2. 1 4 alpha glucan branching enzyme  glyg4n   bglyg4n (GLBRAN3)
   Glycogen 4 units linear glucan -> Branching glycogen 4 units  (cytosol)
   Genes: NHOLFE_04172

3. Glycogen phosphorylase  4 units (GLCP4)
   Branching glycogen 4 units + 4 Phosphate -> 4 D-Glucose 1-phosphate  (cytosol)
   Genes: NHOLFE_00348

4. Glycogen debranching enzyme  bglyg4n   glyg4n (GLDBRAN3)
   Branching glycogen 4 units -> Glycogen 4 units linear glucan  (cytosol)
   Genes: NHOLFE_04168

5. Glycogen phosphorylase  4 units (GLCP3)
   Glycogen 4 units linear glucan + 4 Phosphate -> 4 D-Glucose 1-phosphate  (cytosol)
   Genes: NHOLFE_00348

6. Isoamylase (ISOAML)
   Branching glycogen 4 units + H2O -> Maltotetraose  (cytosol)
   Genes: NHOLFE_04168

7. RXN-12960 (MAK)
   ATP + Maltose <-> ADP + H+ + Alpha-maltose 1-phosphate  (cytosol)
   Genes: NHOLFE_04173

8. Maltosyltransferase  4 units specific (MALTT)
   2 Alpha-maltose 1-phosphate -> Glycogen 4 units linear glucan + 2 Phosphate  (cytosol)
   Genes: NHOLFE_04174

9. MNXR86162 (PEPA)
   Maltose + Phosphate -> H2O + Maltose 6'-phosphate  (cytosol)
   Genes: NHOLFE_06037

10. Maltose 6  phosphate glucosidase (MAL6PG), EC 3.2.1.122
   H2O + Maltose 6'-phosphate <-> D-Glucose 6-phosphate + D-Glucose  (cytosol)